Homologous recombination - Sphingorhabdus sp. M41
KEGG pathway sphg03440
Organism: Sphingorhabdus sp. M41 (Prokaryotes > Bacteria > Alphaproteobacteria > Sphingorhabdus)
Projected from a reference pathway through KEGG orthologs, so not all of it need apply to this organism.
Class: Genetic Information Processing > Replication and repair

[Genes]
* AZE99_13530: single-stranded-DNA-specific exonuclease RecJ [K07462; EC 3.1.-.-]
* AZE99_11435: single-stranded DNA-binding protein [K03111]
* AZE99_04075: DNA replication/repair protein RecF [K03629]
* AZE99_05830: DNA repair protein RecO [K03584]
* AZE99_06875: recombination protein RecR [K06187]
* AZE99_05225: DNA recombination/repair protein RecA [K03553]
* AZE99_01330: DNA polymerase I [K02335; EC 2.7.7.7]
* AZE99_01095: Holliday junction ATP-dependent DNA helicase RuvA [K03550]
* AZE99_01100: ATP-dependent DNA helicase RuvB [K03551; EC 5.6.2.4]
* AZE99_01090: crossover junction endodeoxyribonuclease RuvC [K01159; EC 3.1.21.10]
* AZE99_06445: ATP-dependent DNA helicase RecG [K03655; EC 5.6.2.4]
* AZE99_06330: DNA polymerase III subunit alpha [K02337; EC 2.7.7.7]
* AZE99_09115: DNA polymerase III subunit beta [K02338; EC 2.7.7.7]
* AZE99_06980: DNA polymerase III subunit gamma/tau [K02343; EC 2.7.7.7]
* AZE99_00165: hypothetical protein [K02340; EC 2.7.7.7]
* AZE99_08060: hypothetical protein [K02341; EC 2.7.7.7]
* AZE99_00095: DNA polymerase III subunit epsilon [K02342; EC 2.7.7.7]
* AZE99_05010: DNA polymerase III subunit chi [K02339; EC 2.7.7.7]
* AZE99_10435: primosomal protein N' [K04066; EC 5.6.2.4]
